Vitamin B12 metabolism in Enterococcus faecalis TX1346
Subsystem of AGORA2 Enterococcus faecalis TX1346, a genome-scale metabolic model of Enterococcus faecalis TX1346, version 2.01. It holds 12 reactions and 2 genes.

1. adenosylcobinamide amidohydrolase (ADCOBASr), EC 3.5.1.90
   adenosyl-cobyric acid + 1-Aminopropan-2-ol <=> Adenosyl cobinamide + H2O  (cytosol)
   Genes: WP_002358005.1

2. Adenosyl cobinamide kinase (ADOCBIK), EC 2.7.1.156
   Adenosyl cobinamide + ATP => Adenosyl cobinamide phosphate + ADP + H+  (cytosol)

3. Adenosyl cobinamide phosphate guanyltransferase (ACBIPGT), EC 2.7.1.156
   Adenosyl cobinamide phosphate + GTP + H+ => Adenosine-GDP-cobinamide + Diphosphate  (cytosol)

4. Adenosylcobalamin 5-phosphate synthase (ADOCBLS), EC 3.1.3.73
   Adenosine-GDP-cobinamide + N1-(alpha-D-ribosyl)-5,6-dimethylbenzimidazole => Adenosylcobalamin + GMP + H+  (cytosol)

5. Cobinamide adenyltransferase (CBIAT), EC 2.5.1.17
   ATP + Cobinamide + H+ <=> Adenosyl cobinamide + triphosphate(5-)  (cytosol)

6. Oxygen Independent coproporphyrinogen-III oxidase (CPPPGO2), EC 1.3.99.22
   2 S-Adenosyl-L-methionine + Coproporphyrinogen III => 2 CO2 + 2 5-Deoxyadenosine + 2 L-methionine + Protoporphyrinogen IX  (cytosol)

7. protoporphyrinogen oxidase (anaerobic) (PPPGO3), EC 1.3.3.4
   3 Fumarate + Protoporphyrinogen IX => Protoporphyrin + 3 Succinate  (cytosol)

8. cob(I)yrinic acid a,c-diamide adenosyltransferase (CYRDAAT), EC 2.5.1.17
   ATP + Cob(I)yrinate a,c diamide + H+ => Adenosyl cobyrinate diamide + triphosphate(5-)  (cytosol)
   Genes: 749516.3.2505_31.peg

9. alpha-ribazole 5-phosphate phosphatase (RZ5PP), EC 3.1.3.-
   N1-(5-Phospho-alpha-D-ribosyl)-5,6-dimethylbenzimidazole + H2O => phosphate + N1-(alpha-D-ribosyl)-5,6-dimethylbenzimidazole  (cytosol)

10. uroporphyrinogen methyltransferase (UPP3MT), EC 2.1.1.107
   2 S-Adenosyl-L-methionine + Uroporphyrinogen III => 2 S-Adenosyl-L-homocysteine + dihydrosirohydrochlorin + H+  (cytosol)

11. sirohydrochlorin dehydrogenase (NAD) (SHCHD2), EC 1.3.1.76, 2.1.1.107
   dihydrosirohydrochlorin + NAD+ => H+ + NADH + sirohydrochlorin  (cytosol)

12. sirohydrochlorin ferrochelatase (SHCHF), EC 2.1.1.107, 1.3.1.76, 4.99.1.4
   Fe2+ + sirohydrochlorin => 3 H+ + Siroheme  (cytosol)